Carbon metabolism - Prosopis cineraria
KEGG pathway pcin01200
Organism: Prosopis cineraria (Eukaryotes > Plants > Eudicots > Pea family)
Projected from a reference pathway through KEGG orthologs, so not all of it need apply to this organism.
Class: Pathway map

Carbon metabolism is the most basic aspect of life. This map presents an overall view of central carbon metabolism, where the number of carbons is shown for each compound denoted by a circle, excluding a cofactor (CoA, CoM, THF, or THMPT) that is replaced by an asterisk. The map contains carbon utilization pathways of glycolysis (map00010), pentose phosphate pathway (map00030), and citrate cycle (map00020), and six known carbon fixation pathways (map00710 and map00720) as well as some pathways of methane metabolism (map00680). The six carbon fixation pathways are: (1) reductive pentose phosphate cycle (Calvin cycle) in plants and cyanobacteria that perform oxygenic photosynthesis, (2) reductive citrate cycle in photosynthetic green sulfur bacteria and some chemolithoautotrophs, (3) 3-hydroxypropionate bi-cycle in photosynthetic green nonsulfur bacteria, two variants of 4-hydroxybutyrate pathways in Crenarchaeota called (4) hydroxypropionate-hydroxybutyrate cycle and (5) dicarboxylate-hydroxybutyrate cycle, and (6) reductive acetyl-CoA pathway in methanogenic bacteria.

Reductive pentose phosphate cycle (Calvin cycle) (module M00165, complete in this genome):
1) CO2 + D-Ribulose 1,5-bisphosphate => 3-Phospho-D-glycerate. D-Ribulose 1,5-bisphosphate + CO2 + H2O <=> 2 3-Phospho-D-glycerate (R00024, EC 4.1.1.39). Catalysed by ribulose-bisphosphate carboxylase large chain: 129298701, 129298702, rbcL (55764249); ribulose-bisphosphate carboxylase small chain: 129293139, 129293357.
2) 3-Phospho-D-glycerate <=> 3-Phospho-D-glyceroyl phosphate. ATP + 3-Phospho-D-glycerate <=> ADP + 3-Phospho-D-glyceroyl phosphate (R01512, EC 2.7.2.3). Catalysed by phosphoglycerate kinase: 129306278, 129313701, 129313790, 129315197.
3) 3-Phospho-D-glyceroyl phosphate <=> D-Glyceraldehyde 3-phosphate. D-Glyceraldehyde 3-phosphate + Orthophosphate + NAD+ <=> 3-Phospho-D-glyceroyl phosphate + NADH + H+ (R01061, EC 1.2.1.12). Catalysed by glyceraldehyde 3-phosphate dehydrogenase (phosphorylating): 129306158, 129308572, 129309082, 129309781, 129314289, 129314875. Alternatively: D-Glyceraldehyde 3-phosphate + Orthophosphate + NADP+ <=> 3-Phospho-D-glyceroyl phosphate + NADPH + H+ (R01063, EC 1.2.1.13). Catalysed by glyceraldehyde-3-phosphate dehydrogenase (NADP+) (phosphorylating): 129286859, 129300698.
4) D-Glyceraldehyde 3-phosphate <=> Glycerone phosphate (R01015, EC 5.3.1.1). Catalysed by triosephosphate isomerase (TIM): 129293553, 129300947, 129312353.
5) D-Glyceraldehyde 3-phosphate + Glycerone phosphate <=> D-Fructose 1,6-bisphosphate. D-Fructose 1,6-bisphosphate <=> Glycerone phosphate + D-Glyceraldehyde 3-phosphate (R01068, EC 4.1.2.13). Catalysed by fructose-bisphosphate aldolase, class I: 129285323, 129291105, 129297164, 129300505, 129302923, 129311368, 129317046, 129323144.
6) D-Fructose 1,6-bisphosphate => D-Fructose 6-phosphate. D-Fructose 1,6-bisphosphate + H2O <=> D-Fructose 6-phosphate + Orthophosphate (R00762, EC 3.1.3.11). Catalysed by fructose-1,6-bisphosphatase I: 129289488, 129292925, 129305773, 129306652.
7) D-Fructose 6-phosphate + D-Glyceraldehyde 3-phosphate <=> D-Erythrose 4-phosphate + D-Xylulose 5-phosphate (R01067, EC 2.2.1.1). Catalysed by transketolase: 129291376, 129308672.
8) D-Erythrose 4-phosphate + Glycerone phosphate => Sedoheptulose 1,7-bisphosphate. Sedoheptulose 1,7-bisphosphate <=> Glycerone phosphate + D-Erythrose 4-phosphate (R01829, EC 4.1.2.13). Catalysed by fructose-bisphosphate aldolase, class I: 129285323, 129291105, 129297164, 129300505, 129302923, 129311368, 129317046, 129323144.
9) From the product of step 7: D-Erythrose 4-phosphate + D-Fructose 6-phosphate <=> Sedoheptulose 7-phosphate + D-Glyceraldehyde 3-phosphate. Sedoheptulose 7-phosphate + D-Glyceraldehyde 3-phosphate <=> D-Erythrose 4-phosphate + D-Fructose 6-phosphate (R08575, EC 2.2.1.2). Catalysed by transaldolase: 129298034, 129309766, 129309908, 129311819.
10) From the product of step 8: Sedoheptulose 1,7-bisphosphate => Sedoheptulose 7-phosphate. Sedoheptulose 1,7-bisphosphate + H2O <=> Sedoheptulose 7-phosphate + Orthophosphate (R01845, EC 3.1.3.37). Catalysed by sedoheptulose-bisphosphatase: 129294074.
11) Sedoheptulose 7-phosphate + D-Glyceraldehyde 3-phosphate <=> D-Ribose 5-phosphate + D-Xylulose 5-phosphate (R01641, EC 2.2.1.1). Catalysed by transketolase: 129291376, 129308672.
12) D-Ribose 5-phosphate <=> D-Ribulose 5-phosphate (R01056, EC 5.3.1.6). Catalysed by ribose 5-phosphate isomerase A: 129296955, 129305115, 129305209, 129311547, 129321600.
13) From the product of step 11: D-Xylulose 5-phosphate <=> D-Ribulose 5-phosphate. D-Ribulose 5-phosphate <=> D-Xylulose 5-phosphate (R01529, EC 5.1.3.1). Catalysed by ribulose-phosphate 3-epimerase: 129295717, 129309563.
14) D-Ribulose 5-phosphate => D-Ribulose 1,5-bisphosphate. ATP + D-Ribulose 5-phosphate <=> ADP + D-Ribulose 1,5-bisphosphate (R01523, EC 2.7.1.19). Catalysed by phosphoribulokinase: 129298526, 129312040, 129321664.

Photorespiration (module M00532, complete in this genome):
1) D-Ribulose 1,5-bisphosphate => 2-Phosphoglycolate + 3-Phospho-D-glycerate. D-Ribulose 1,5-bisphosphate + Oxygen <=> 3-Phospho-D-glycerate + 2-Phosphoglycolate (R03140, EC 4.1.1.39). Catalysed by ribulose-bisphosphate carboxylase large chain: 129298701, 129298702, rbcL; ribulose-bisphosphate carboxylase small chain: 129293139, 129293357.
2) 2-Phosphoglycolate => Glycolate. 2-Phosphoglycolate + H2O <=> Glycolate + Orthophosphate (R01334, EC 3.1.3.18). Catalysed by phosphoglycolate phosphatase: 129286577, 129288062.
3) Glycolate + Oxygen <=> Glyoxylate + Hydrogen peroxide (R00475, EC 1.1.3.15). Catalysed by (S)-2-hydroxy-acid oxidase: 129288136, 129288139, 129305157, 129315564.
4) Hydrogen peroxide => Oxygen. 2 Hydrogen peroxide <=> Oxygen + 2 H2O (R00009, EC 1.11.1.6). Catalysed by catalase: 129286977, 129300030, 129318256.
5) From the product of step 3: Glyoxylate + L-Glutamate => 2-Oxoglutarate + Glycine. Glycine + 2-Oxoglutarate <=> Glyoxylate + L-Glutamate (R00372, EC 2.6.1.4, 2.6.1.44). Catalysed by alanine-glyoxylate transaminase / (R)-3-amino-2-methylpropionate-pyruvate transaminase: 129288478, 129291487, 129319895; alanine-glyoxylate transaminase / serine-glyoxylate transaminase / serine-pyruvate transaminase: 129301632, 129318191; glutamate--glyoxylate aminotransferase: 129298615, 129322369.
* Alternative to step 5: Glyoxylate => Glycine. L-Alanine + Glyoxylate <=> Pyruvate + Glycine (R00369, EC 2.6.1.44). Catalysed by alanine-glyoxylate transaminase / (R)-3-amino-2-methylpropionate-pyruvate transaminase: 129288478, 129291487, 129319895; alanine-glyoxylate transaminase / serine-glyoxylate transaminase / serine-pyruvate transaminase: 129301632, 129318191; glutamate--glyoxylate aminotransferase: 129298615, 129322369.
6) Glycine => L-Serine. 5,10-Methylenetetrahydrofolate + Glycine + H2O <=> Tetrahydrofolate + L-Serine (R00945, EC 2.1.2.1). Catalysed by glycine hydroxymethyltransferase: 129285832, 129292515, 129294304, 129299159, 129303602, 129305954, 129307721, 129320785, 129322824.
7) L-Serine + Glyoxylate <=> Hydroxypyruvate + Glycine (R00588, EC 2.6.1.45). Catalysed by alanine-glyoxylate transaminase / serine-glyoxylate transaminase / serine-pyruvate transaminase: 129301632, 129318191.
8) Hydroxypyruvate => D-Glycerate. D-Glycerate + NAD+ <=> Hydroxypyruvate + NADH + H+ (R01388, EC 1.1.1.29, 1.1.1.81). Catalysed by glycerate dehydrogenase: 129293023; glyoxylate/hydroxypyruvate reductase: 129288867, 129288912, 129289229, 129289230, 129289232, 129289547, 129289550, 129289651, 129291772, 129295469. Alternatively: D-Glycerate + NADP+ <=> Hydroxypyruvate + NADPH + H+ (R01392, EC 1.1.1.79, 1.1.1.81). Catalysed by glyoxylate/hydroxypyruvate reductase: 129288867, 129288912, 129289229, 129289230, 129289232, 129289547, 129289550, 129289651, 129291772, 129295469; glyoxylate/succinic semialdehyde reductase: 129288344, 129290550, 129290592.
9) D-Glycerate => 3-Phospho-D-glycerate. ATP + D-Glycerate <=> ADP + 3-Phospho-D-glycerate (R01514, EC 2.7.1.31). Catalysed by D-glycerate 3-kinase: 129290169.
10) From the product of step 7: Glycine => Ammonia. Glycine + Tetrahydrofolate + NAD+ <=> 5,10-Methylenetetrahydrofolate + Ammonia + CO2 + NADH + H+ (R01221, EC 1.4.1.27). Catalysed by glycine cleavage system P protein (glycine dehydrogenase): 129302207; dihydrolipoyl dehydrogenase: 129293605, 129307861, 129310030, 129321714; glycine cleavage system T protein (aminomethyltransferase): 129293353; glycine cleavage system H protein: 129286671, 129311602.

Pentose phosphate pathway (Pentose phosphate cycle) (module M00004, complete in this genome):
1) beta-D-Glucose 6-phosphate => D-Glucono-1,5-lactone 6-phosphate. beta-D-Glucose 6-phosphate + NADP+ <=> D-Glucono-1,5-lactone 6-phosphate + NADPH + H+ (R02736, EC 1.1.1.363, 1.1.1.49). Catalysed by glucose-6-phosphate 1-dehydrogenase: 129294760, 129299013, 129300961, 129301986, 129304667, 129309372, 129318808. Alternatively: beta-D-Glucose 6-phosphate + NAD+ <=> D-Glucono-1,5-lactone 6-phosphate + NADH + H+ (R10907, EC 1.1.1.363). Catalysed by glucose-6-phosphate 1-dehydrogenase: 129294760, 129299013, 129300961, 129301986, 129304667, 129309372, 129318808.
2) D-Glucono-1,5-lactone 6-phosphate => 6-Phospho-D-gluconate. D-Glucono-1,5-lactone 6-phosphate + H2O <=> 6-Phospho-D-gluconate (R02035, EC 3.1.1.31). Catalysed by 6-phosphogluconolactonase: 129297173, 129297176, 129297177, 129297179, 129301710, 129302926, 129302927, 129302928, 129302929, 129302930, 129303462, 129310832, 129322863.
3) 6-Phospho-D-gluconate => D-Ribulose 5-phosphate. 6-Phospho-D-gluconate + NADP+ <=> D-Ribulose 5-phosphate + CO2 + NADPH + H+ (R01528, EC 1.1.1.44). Catalysed by 6-phosphogluconate dehydrogenase: 129298888, 129308289, 129313676, 129318667. Alternatively: 6-Phospho-D-gluconate + NAD+ <=> D-Ribulose 5-phosphate + CO2 + NADH + H+ (R10221, EC 1.1.1.343). Catalysed by 6-phosphogluconate dehydrogenase: 129298888, 129308289, 129313676, 129318667.
4) D-Ribulose 5-phosphate <=> D-Xylulose 5-phosphate. Reaction R01529 (129295717, 129309563), as in step 13 of module M00165.
5) From the product of step 3: D-Ribulose 5-phosphate <=> D-Ribose 5-phosphate. Reaction R01056 (129296955, 129305115, 129305209, 129311547, 129321600), as in step 12 of module M00165.
6) D-Ribose 5-phosphate + D-Xylulose 5-phosphate <=> Sedoheptulose 7-phosphate + D-Glyceraldehyde 3-phosphate. Reaction R01641 (129291376, 129308672), as in step 11 of module M00165.
7) Sedoheptulose 7-phosphate + D-Glyceraldehyde 3-phosphate <=> D-Erythrose 4-phosphate + D-Fructose 6-phosphate. Reaction R08575 (129298034, 129309766, 129309908, 129311819), as in step 9 of module M00165.
8) D-Erythrose 4-phosphate + D-Xylulose 5-phosphate <=> D-Fructose 6-phosphate + D-Glyceraldehyde 3-phosphate. Reaction R01067 (129291376, 129308672), as in step 7 of module M00165.
9) D-Fructose 6-phosphate <=> alpha-D-Glucose 6-phosphate. alpha-D-Glucose 6-phosphate <=> D-Fructose 6-phosphate (R13199, EC 5.3.1.9). Catalysed by glucose-6-phosphate isomerase: 129303771, 129315516.
10) alpha-D-Glucose 6-phosphate <=> beta-D-Glucose 6-phosphate (R02739, EC 5.3.1.9). Catalysed by glucose-6-phosphate isomerase: 129303771, 129315516.

Glycolysis (Embden-Meyerhof pathway), glucose => pyruvate (module M00001, complete in this genome):
1) alpha-D-Glucose => alpha-D-Glucose 6-phosphate. ATP + alpha-D-Glucose <=> ADP + alpha-D-Glucose 6-phosphate (R01786, EC 2.7.1.1). Catalysed by hexokinase: 129289476, 129301815, 129303531, 129321262.
2) alpha-D-Glucose 6-phosphate <=> D-Fructose 6-phosphate. Reaction R13199 (129303771, 129315516), as in step 9 of module M00004.
3) D-Fructose 6-phosphate => D-Fructose 1,6-bisphosphate. ATP + D-Fructose 6-phosphate <=> ADP + D-Fructose 1,6-bisphosphate (R00756, EC 2.7.1.11). Catalysed by 6-phosphofructokinase 1: 129286131, 129292203, 129293520, 129297579, 129300283, 129301303, 129311351, 129313549.
4) D-Fructose 1,6-bisphosphate <=> Glycerone phosphate + D-Glyceraldehyde 3-phosphate. Reaction R01068 (129285323, 129291105, 129297164, 129300505, 129302923, 129311368, 129317046, 129323144), as in step 5 of module M00165.
5) Glycerone phosphate <=> D-Glyceraldehyde 3-phosphate. Reaction R01015 (129293553, 129300947, 129312353), as in step 4 of module M00165.
6) D-Glyceraldehyde 3-phosphate <=> 3-Phospho-D-glyceroyl phosphate. Reaction R01061 (129306158, 129308572, 129309082, 129309781, 129314289, 129314875), as in step 3 of module M00165. Alternatively: Reaction R01063 (129286859, 129300698), as in step 3 of module M00165.
7) 3-Phospho-D-glyceroyl phosphate <=> 3-Phospho-D-glycerate. Reaction R01512 (129306278, 129313701, 129313790, 129315197), as in step 2 of module M00165.
8) 3-Phospho-D-glycerate <=> 2-Phospho-D-glycerate. 2-Phospho-D-glycerate <=> 3-Phospho-D-glycerate (R01518, EC 5.4.2.11, 5.4.2.12). Catalysed by 2,3-bisphosphoglycerate-dependent phosphoglycerate mutase: 129294364, 129309879; 2,3-bisphosphoglycerate-independent phosphoglycerate mutase: 129291366, 129299415; 2,3-bisphosphoglycerate-dependent phosphoglycerate mutase: 129311090, 129311091.
9) 2-Phospho-D-glycerate <=> Phosphoenolpyruvate. 2-Phospho-D-glycerate <=> Phosphoenolpyruvate + H2O (R00658, EC 4.2.1.11). Catalysed by enolase 1/2/3: 129307866, 129317965, 129319027, 129320260.
10) Phosphoenolpyruvate => Pyruvate. ATP + Pyruvate <=> ADP + Phosphoenolpyruvate (R00200, EC 2.7.1.40). Catalysed by pyruvate kinase: 129287905, 129292739, 129293566, 129296282, 129304420, 129307089, 129311426, 129313164, 129319185, 129320191, 129322961.

C4-dicarboxylic acid cycle, NAD - malic enzyme type (module M00171, complete in this genome):
1) Phosphoenolpyruvate => Oxaloacetate. Orthophosphate + Oxaloacetate <=> H2O + Phosphoenolpyruvate + CO2 (R00345, EC 4.1.1.31). Catalysed by phosphoenolpyruvate carboxylase: 129297958, 129311240, 129313078, 129315499, 129315500.
2) Oxaloacetate <=> L-Aspartate. L-Aspartate + 2-Oxoglutarate <=> Oxaloacetate + L-Glutamate (R00355, EC 2.6.1.1). Catalysed by aspartate aminotransferase, cytoplasmic: 129294138; aspartate aminotransferase, mitochondrial: 129290435, 129315769.
3) L-Aspartate <=> Oxaloacetate. Reaction R00355 (129294138, 129290435, 129315769), as in step 2 of module M00171.
4) Oxaloacetate <=> (S)-Malate. (S)-Malate + NAD+ <=> Oxaloacetate + NADH + H+ (R00342, EC 1.1.1.37). Catalysed by malate dehydrogenase: 129286896, 129309852, 129321884; malate dehydrogenase: 129285698, 129293791, 129315510, 129321112, 129323197.
5) (S)-Malate <=> Pyruvate. (S)-Malate + NAD+ <=> Pyruvate + CO2 + NADH + H+ (R00214, EC 1.1.1.39). Catalysed by malate dehydrogenase (decarboxylating): 129290321, 129290957.
6) Pyruvate <=> L-Alanine. L-Alanine + 2-Oxoglutarate <=> Pyruvate + L-Glutamate (R00258, EC 2.6.1.2). Catalysed by alanine transaminase: 129298106, 129298183; glutamate--glyoxylate aminotransferase: 129298615, 129322369.
7) L-Alanine <=> Pyruvate. Reaction R00258 (129298106, 129298183, 129298615, 129322369), as in step 6 of module M00171.
8) Pyruvate => Phosphoenolpyruvate. ATP + Pyruvate + Orthophosphate <=> AMP + Phosphoenolpyruvate + Diphosphate (R00206, EC 2.7.9.1). Catalysed by pyruvate, orthophosphate dikinase: 129308777.

Citrate cycle, first carbon oxidation, oxaloacetate => 2-oxoglutarate (module M00010, complete in this genome):
1) Oxaloacetate + Acetyl-CoA <=> Citrate. Citrate + CoA <=> Acetyl-CoA + H2O + Oxaloacetate (R00351, EC 2.3.3.1). Catalysed by citrate synthase: 129302495, 129313183.
2) Citrate => Isocitrate. Citrate <=> cis-Aconitate + H2O (R01325, EC 4.2.1.3). Catalysed by aconitate hydratase: 129309650, 129315440, 129321564. Then: Isocitrate <=> cis-Aconitate + H2O (R01900, EC 4.2.1.3). Catalysed by aconitate hydratase: 129309650, 129315440, 129321564. Alternatively: Citrate <=> Isocitrate (R01324, EC 4.2.1.3). Catalysed by aconitate hydratase: 129309650, 129315440, 129321564.
3) Isocitrate => 2-Oxoglutarate. Isocitrate + NADP+ <=> Oxalosuccinate + NADPH + H+ (R01899, EC 1.1.1.42). Catalysed by isocitrate dehydrogenase: 129302958, 129307017, 129312402, 129318203. Then: Oxalosuccinate <=> 2-Oxoglutarate + CO2 (R00268, EC 1.1.1.42). Catalysed by isocitrate dehydrogenase: 129302958, 129307017, 129312402, 129318203. Alternatively: Isocitrate + NADP+ <=> 2-Oxoglutarate + CO2 + NADPH + H+ (R00267, EC 1.1.1.42). Catalysed by isocitrate dehydrogenase: 129302958, 129307017, 129312402, 129318203. Alternatively: Isocitrate + NAD+ <=> 2-Oxoglutarate + CO2 + NADH + H+ (R00709, EC 1.1.1.41). Catalysed by isocitrate dehydrogenase (NAD+): 129289066, 129293264, 129310306.

Glyoxylate cycle (module M00012, complete in this genome):
1) Acetyl-CoA + Oxaloacetate <=> Citrate. Reaction R00351 (129302495, 129313183), as in step 1 of module M00010.
2) Citrate => cis-Aconitate. Reaction R01325 (129309650, 129315440, 129321564), as in step 2 of module M00010.
3) cis-Aconitate => Isocitrate. Reaction R01900 (129309650, 129315440, 129321564), as in step 2 of module M00010.
4) Isocitrate => Glyoxylate. Isocitrate <=> Succinate + Glyoxylate (R00479, EC 4.1.3.1). Catalysed by isocitrate/methylisocitrate lyase: 129314511.
5) Acetyl-CoA + Glyoxylate <=> (S)-Malate. (S)-Malate + CoA <=> Acetyl-CoA + H2O + Glyoxylate (R00472, EC 2.3.3.9). Catalysed by malate synthase: 129320294.
6) (S)-Malate <=> Oxaloacetate. Reaction R00342 (129286896, 129309852, 129321884, 129285698, 129293791, 129315510, 129321112, 129323197), as in step 4 of module M00171.

C4-dicarboxylic acid cycle, NADP - malic enzyme type (module M00172, complete in this genome):
1) Phosphoenolpyruvate => Oxaloacetate. Reaction R00345 (129297958, 129311240, 129313078, 129315499, 129315500), as in step 1 of module M00171.
2) Oxaloacetate <=> (S)-Malate. (S)-Malate + NADP+ <=> Oxaloacetate + NADPH + H+ (R00343, EC 1.1.1.82). Catalysed by malate dehydrogenase (NADP+): 129292881, 129312899.
3) (S)-Malate <=> Pyruvate + CO2. (S)-Malate + NADP+ <=> Pyruvate + CO2 + NADPH + H+ (R00216, EC 1.1.1.40). Catalysed by malate dehydrogenase (oxaloacetate-decarboxylating)(NADP+): 129287954, 129290720, 129291631, 129300102, 129303551.
4) Pyruvate => Phosphoenolpyruvate. Reaction R00206 (129308777), as in step 8 of module M00171.

Glycine cleavage system (module M00621, complete in this genome):
1) Glycine + Lipoylprotein <=> [Protein]-S8-aminomethyldihydrolipoyllysine + CO2 (R03425, EC 1.4.4.2). Catalysed by glycine cleavage system P protein (glycine dehydrogenase): 129302207.
2) [Protein]-S8-aminomethyldihydrolipoyllysine + Tetrahydrofolate <=> Dihydrolipoylprotein + 5,10-Methylenetetrahydrofolate + Ammonia (R04125, EC 2.1.2.10). Catalysed by glycine cleavage system T protein (aminomethyltransferase): 129293353.
3) Dihydrolipoylprotein => Lipoylprotein. Dihydrolipoylprotein + NAD+ <=> Lipoylprotein + NADH + H+ (R03815, EC 1.8.1.4). Catalysed by dihydrolipoyl dehydrogenase: 129293605, 129307861, 129310030, 129321714.
4) From the substrate of step 2: Glycine + Tetrahydrofolate => Ammonia + 5,10-Methylenetetrahydrofolate. Reaction R01221 (129302207, 129293605, 129307861, 129310030, 129321714, 129293353, 129286671, 129311602), as in step 10 of module M00532.

Serine biosynthesis, glycerate-3P => serine (module M00020, complete in this genome):
1) 3-Phospho-D-glycerate => 3-Phosphonooxypyruvate. 3-Phospho-D-glycerate + NAD+ <=> 3-Phosphonooxypyruvate + NADH + H+ (R01513, EC 1.1.1.95). Catalysed by D-3-phosphoglycerate dehydrogenase / 2-oxoglutarate reductase: 129285460, 129288814, 129290560, 129292097, 129296344.
2) 3-Phosphonooxypyruvate => O-Phospho-L-serine. O-Phospho-L-serine + 2-Oxoglutarate <=> 3-Phosphonooxypyruvate + L-Glutamate (R04173, EC 2.6.1.52). Catalysed by phosphoserine aminotransferase: 129310529, 129322738.
3) O-Phospho-L-serine => L-Serine. O-Phospho-L-serine + H2O <=> L-Serine + Orthophosphate (R00582, EC 3.1.3.3). Catalysed by phosphoserine phosphatase: 129310146, 129320433.

Cysteine biosynthesis, serine => cysteine (module M00021, complete in this genome):
1) L-Serine => O-Acetyl-L-serine. L-Serine + Acetyl-CoA <=> O-Acetyl-L-serine + CoA (R00586, EC 2.3.1.30). Catalysed by serine O-acetyltransferase: 129291186, 129303250, 129303546, 129303547, 129318429, 129322969.
2) O-Acetyl-L-serine + Hydrogen sulfide => L-Cysteine. O-Acetyl-L-serine + Hydrogen sulfide <=> L-Cysteine + Acetate (R00897, EC 2.5.1.47). Catalysed by cysteine synthase: 129297437, 129297439, 129301660, 129307434, 129308090, 129308092, 129309442, 129313210, 129316096, 129319304; L-3-cyanoalanine synthase/ cysteine synthase: 129291428.

Citrate cycle (TCA cycle, Krebs cycle) (module M00009, partly present):
1) Acetyl-CoA + Oxaloacetate <=> Citrate. Reaction R00351 (129302495, 129313183), as in step 1 of module M00010.
2) Citrate => Isocitrate. Reaction R01325 (129309650, 129315440, 129321564), as in step 2 of module M00010. Then: Reaction R01900 (129309650, 129315440, 129321564), as in step 2 of module M00010. Alternatively: Reaction R01324 (129309650, 129315440, 129321564), as in step 2 of module M00010.
3) Isocitrate => 2-Oxoglutarate. Reaction R01899 (129302958, 129307017, 129312402, 129318203), as in step 3 of module M00010. Then: Reaction R00268 (129302958, 129307017, 129312402, 129318203), as in step 3 of module M00010. Alternatively: Reaction R00267 (129302958, 129307017, 129312402, 129318203), as in step 3 of module M00010. Alternatively: Reaction R00709 (129289066, 129293264, 129310306), as in step 3 of module M00010.
4) 2-Oxoglutarate + Enzyme N6-(lipoyl)lysine => [Dihydrolipoyllysine-residue succinyltransferase] S-succinyldihydrolipoyllysine. 2-Oxoglutarate + Thiamin diphosphate <=> 3-Carboxy-1-hydroxypropyl-ThPP + CO2 (R00621, EC 1.2.4.2). Catalysed by 2-oxoglutarate dehydrogenase E1 component: 129291823, 129291990, 129315620. Then: 3-Carboxy-1-hydroxypropyl-ThPP + Enzyme N6-(lipoyl)lysine <=> [Dihydrolipoyllysine-residue succinyltransferase] S-succinyldihydrolipoyllysine + Thiamin diphosphate (R03316, EC 1.2.4.2). Catalysed by 2-oxoglutarate dehydrogenase E1 component: 129291823, 129291990, 129315620. Alternatively: 2-Oxoglutarate + Enzyme N6-(lipoyl)lysine <=> [Dihydrolipoyllysine-residue succinyltransferase] S-succinyldihydrolipoyllysine + CO2 (R01700, EC 1.2.4.2). Catalysed by 2-oxoglutarate dehydrogenase E1 component: 129291823, 129291990, 129315620.
5) [Dihydrolipoyllysine-residue succinyltransferase] S-succinyldihydrolipoyllysine => Succinyl-CoA + Enzyme N6-(dihydrolipoyl)lysine. Succinyl-CoA + Enzyme N6-(dihydrolipoyl)lysine <=> CoA + [Dihydrolipoyllysine-residue succinyltransferase] S-succinyldihydrolipoyllysine (R02570, EC 2.3.1.61). Catalysed by 2-oxoglutarate dehydrogenase E2 component (dihydrolipoamide succinyltransferase): 129293021, 129302870.
6) Enzyme N6-(dihydrolipoyl)lysine => Enzyme N6-(lipoyl)lysine. Enzyme N6-(dihydrolipoyl)lysine + NAD+ <=> Enzyme N6-(lipoyl)lysine + NADH + H+ (R07618, EC 1.8.1.4). Catalysed by dihydrolipoyl dehydrogenase: 129293605, 129307861, 129310030, 129321714.
7) Succinyl-CoA <=> Succinate. GTP + Succinate + CoA <=> GDP + Orthophosphate + Succinyl-CoA (R00432, EC 6.2.1.4). Catalysed by succinyl-CoA synthetase alpha subunit: 129292418, 129295698, 129301473, 129306127; succinyl-CoA synthetase beta subunit: 129306237. Alternatively: ITP + Succinate + CoA <=> IDP + Orthophosphate + Succinyl-CoA (R00727, EC 6.2.1.4). Catalysed by succinyl-CoA synthetase alpha subunit: 129292418, 129295698, 129301473, 129306127; succinyl-CoA synthetase beta subunit: 129306237.
8) Succinate <=> Fumarate. Quinone + Succinate <=> Hydroquinone + Fumarate (R02164, EC 1.3.5.1). Catalysed by succinate dehydrogenase (ubiquinone) flavoprotein subunit: 129322701; succinate dehydrogenase (ubiquinone) iron-sulfur subunit: 129305551.
9) Fumarate <=> (S)-Malate. (S)-Malate <=> Fumarate + H2O (R01082, EC 4.2.1.2). Catalysed by fumarate hydratase, class II: 129319960.
10) (S)-Malate <=> Oxaloacetate. Reaction R00342 (129286896, 129309852, 129321884, 129285698, 129293791, 129315510, 129321112, 129323197), as in step 4 of module M00171.

Malonate semialdehyde pathway, propanoyl-CoA => acetyl-CoA (module M00013, partly present):
1) Propanoyl-CoA => Propenoyl-CoA. Propanoyl-CoA + Oxygen <=> Propenoyl-CoA + Hydrogen peroxide (R12356, EC 1.3.3.6). Catalysed by acyl-CoA oxidase: 129288224, 129299287, 129299370, 129300708, 129301192, 129311640, 129316271, 129320698, 129321349.
2) Propenoyl-CoA => 3-Hydroxypropionyl-CoA. Reaction R03045. No gene is listed for this step.
3) 3-Hydroxypropionyl-CoA => 3-Hydroxypropanoate. 3-Hydroxypropanoate + CoA <=> 3-Hydroxypropionyl-CoA + H2O (R03158, EC 3.1.2.4). Catalysed by 3-hydroxyisobutyryl-CoA hydrolase: 129288429, 129291002, 129292276, 129292410, 129293797, 129293814, 129295465, 129302277, 129303145, 129314110.
4) 3-Hydroxypropanoate => 3-Oxopropanoate. 3-Hydroxypropanoate + NAD+ <=> 3-Oxopropanoate + NADH + H+ (R01608, EC 1.1.1.59). Catalysed by 3-hydroxyisobutyrate/3-hydroxypropionate dehydrogenase: 129285249.
5) 3-Oxopropanoate => Acetyl-CoA. 3-Oxopropanoate + CoA + NAD+ <=> Acetyl-CoA + CO2 + NADH + H+ (R00705, EC 1.2.1.18, 1.2.1.27). Catalysed by malonate-semialdehyde dehydrogenase (acetylating) / methylmalonate-semialdehyde dehydrogenase: 129286717. Alternatively: 3-Oxopropanoate + CoA + NADP+ <=> Acetyl-CoA + CO2 + NADPH + H+ (R00706, EC 1.2.1.18). Catalysed by malonate-semialdehyde dehydrogenase (acetylating) / methylmalonate-semialdehyde dehydrogenase: 129286717.

Further reactions:
* Acetyl-CoA => Malonyl-CoA. ATP + Acetyl-CoA + HCO3- <=> ADP + Orthophosphate + Malonyl-CoA (R00742, EC 6.4.1.2). Catalysed by acetyl-CoA carboxylase, biotin carboxylase subunit: 129284977; acetyl-CoA carboxylase carboxyl transferase subunit alpha: 129288520, 129290808; acetyl-CoA carboxylase carboxyl transferase subunit beta: 129289277, accD (55764250); acetyl-CoA carboxylase biotin carboxyl carrier protein: 129285928, 129306215.
* Succinate semialdehyde <=> 4-Hydroxybutanoic acid. 4-Hydroxybutanoic acid + NADP+ <=> Succinate semialdehyde + H+ + NADPH (R09281, EC 1.1.1.-). Catalysed by glyoxylate/succinic semialdehyde reductase: 129288344, 129290550, 129290592.
* Acetoacetyl-CoA <=> Acetyl-CoA. 2 Acetyl-CoA <=> CoA + Acetoacetyl-CoA (R00238, EC 2.3.1.9). Catalysed by acetyl-CoA C-acetyltransferase: 129285345, 129303845, 129307496.
* Acetate => Acetyl-CoA. ATP + Acetate + CoA <=> AMP + Diphosphate + Acetyl-CoA (R00235, EC 6.2.1.1). Catalysed by acetyl-CoA synthetase: 129306085, 129306123; acetate/butyrate---CoA ligase: 129292053, 129309745.
* Formate + Tetrahydrofolate => 10-Formyltetrahydrofolate. Tetrahydrofolate + Formate + ATP <=> ADP + Orthophosphate + 10-Formyltetrahydrofolate (R00943, EC 6.3.4.3). Catalysed by formate--tetrahydrofolate ligase: 129320497.
* 10-Formyltetrahydrofolate => 5,10-Methenyltetrahydrofolate. 5,10-Methenyltetrahydrofolate + H2O <=> 10-Formyltetrahydrofolate + H+ (R01655, EC 3.5.4.9). Catalysed by methylenetetrahydrofolate dehydrogenase (NADP+) / methenyltetrahydrofolate cyclohydrolase: 129287837, 129288252, 129305987.
* 5,10-Methenyltetrahydrofolate => 5,10-Methylenetetrahydrofolate. 5,10-Methylenetetrahydrofolate + NADP+ <=> 5,10-Methenyltetrahydrofolate + NADPH (R01220, EC 1.5.1.5). Catalysed by methylenetetrahydrofolate dehydrogenase (NADP+) / methenyltetrahydrofolate cyclohydrolase: 129287837, 129288252, 129305987.
* 5,10-Methylenetetrahydrofolate => 5-Methyltetrahydrofolate. 5-Methyltetrahydrofolate + NAD+ <=> 5,10-Methylenetetrahydrofolate + NADH + H+ (R07168, EC 1.5.1.54). Catalysed by methylenetetrahydrofolate reductase (NADH): 129316128.
* Oxaloacetate => Phosphoenolpyruvate. ATP + Oxaloacetate <=> ADP + Phosphoenolpyruvate + CO2 (R00341, EC 4.1.1.49). Catalysed by phosphoenolpyruvate carboxykinase (ATP): 129311183.
* D-Ribose 5-phosphate <=> 5-Phospho-alpha-D-ribose 1-diphosphate. ATP + D-Ribose 5-phosphate <=> AMP + 5-Phospho-alpha-D-ribose 1-diphosphate (R01049, EC 2.7.6.1). Catalysed by ribose-phosphate pyrophosphokinase: 129288826, 129322674.
* 2-Oxoglutarate <=> L-Glutamate. L-Glutamate + NADP+ + H2O <=> 2-Oxoglutarate + Ammonia + NADPH + H+ (R00248, EC 1.4.1.3). Catalysed by glutamate dehydrogenase (NAD(P)+): 129300747, 129309760, 129321822.
* Pyruvate => Acetyl-CoA. Pyruvate + CoA + NAD+ <=> Acetyl-CoA + CO2 + NADH + H+ (R00209, EC 1.2.1.104). Catalysed by pyruvate dehydrogenase E1 component subunit alpha: 129288258, 129289369, 129290279, 129312182, 129322247; pyruvate dehydrogenase E1 component subunit beta: 129290040, 129304521, 129309276; dihydrolipoyl dehydrogenase: 129293605, 129307861, 129310030, 129321714; pyruvate dehydrogenase E2 component (dihydrolipoyllysine-residue acetyltransferase): 129290870, 129292139, 129293766, 129323004.
* Butanoyl-CoA => Crotonoyl-CoA. Butanoyl-CoA + FAD <=> FADH2 + Crotonoyl-CoA (R01175, EC 1.3.3.6). Catalysed by acyl-CoA oxidase: 129288224, 129299287, 129299370, 129300708, 129301192, 129311640, 129316271, 129320698, 129321349.
* (S)-3-Hydroxybutanoyl-CoA <=> Acetoacetyl-CoA. (S)-3-Hydroxybutanoyl-CoA + NADP+ <=> Acetoacetyl-CoA + NADPH + H+ (R01976, EC 1.1.1.157). Catalysed by 3-hydroxybutyryl-CoA dehydrogenase: 129316124.
* D-Glyceraldehyde 3-phosphate => 3-Phospho-D-glycerate. D-Glyceraldehyde 3-phosphate + NADP+ + H2O <=> 3-Phospho-D-glycerate + NADPH + H+ (R01058, EC 1.2.1.9). Catalysed by glyceraldehyde-3-phosphate dehydrogenase (NADP+): 129308005, 129320928.
* 2-Oxoglutarate => Succinyl-CoA. 2-Oxoglutarate + CoA + NAD+ <=> Succinyl-CoA + CO2 + NADH + H+ (R08549, EC 1.2.1.105). Catalysed by 2-oxoglutarate dehydrogenase E1 component: 129291823, 129291990, 129315620; dihydrolipoyl dehydrogenase: 129293605, 129307861, 129310030, 129321714; 2-oxoglutarate dehydrogenase E2 component (dihydrolipoamide succinyltransferase): 129293021, 129302870.
* alpha-D-Glucose 6-phosphate <=> beta-D-Fructose 6-phosphate (R02740, EC 5.3.1.9). Catalysed by glucose-6-phosphate isomerase: 129303771, 129315516.
* L-Serine => Ammonia + Pyruvate. L-Serine <=> Pyruvate + Ammonia (R00220, EC 4.3.1.19). Catalysed by threonine dehydratase: 129294627, 129307326.
* Formate => CO2. Formate + NAD+ <=> H+ + CO2 + NADH (R00519, EC 1.17.1.9). Catalysed by formate dehydrogenase: 129303195.
* D-Gluconic acid => 6-Phospho-D-gluconate. ATP + D-Gluconic acid <=> ADP + 6-Phospho-D-gluconate (R01737, EC 2.7.1.12). Catalysed by gluconokinase: 129321311.
* Formaldehyde => Formate. S-Formylglutathione + H2O <=> Formate + Glutathione (R00527, EC 3.1.2.12). Catalysed by S-formylglutathione hydrolase: 129304495.
* Formaldehyde => Formate. S-(Hydroxymethyl)glutathione + NAD+ <=> S-Formylglutathione + NADH + H+ (R06983, EC 1.1.1.284). Catalysed by S-(hydroxymethyl)glutathione dehydrogenase / alcohol dehydrogenase: 129297670, 129298253, 129301966, 129302166, 129306145, 129313337, 129313532, 129313764, 129314338, 129317905, 129318701.
* Formamide => Formate + Ammonia. Formamide + H2O <=> Formate + Ammonia (R00524, EC 3.5.1.49). Catalysed by formamidase: 129322004.

Modules complete in this genome:
* Serine biosynthesis, glycerate-3P => serine (M00020)
* Cysteine biosynthesis, serine => cysteine (M00021)
* Citrate cycle, first carbon oxidation, oxaloacetate => 2-oxoglutarate (M00010)
* Glyoxylate cycle (M00012)
* Glycolysis, core module involving three-carbon compounds (M00002)
* Pentose phosphate pathway (Pentose phosphate cycle) (M00004)
* PRPP biosynthesis, ribose-5P => PRPP (M00005)
* Pentose phosphate pathway, oxidative phase, glucose-6P => ribulose-5P (M00006)
* Glycolysis (Embden-Meyerhof pathway), glucose => pyruvate (M00001)
* Pentose phosphate pathway, non-oxidative phase, fructose-6P => ribose-5P (M00007)
* C4-dicarboxylic acid cycle, phosphoenolpyruvate carboxykinase type (M00170)
* C4-dicarboxylic acid cycle, NAD - malic enzyme type (M00171)
* C4-dicarboxylic acid cycle, NADP - malic enzyme type (M00172)
* Glycine cleavage system (M00621)
* Photorespiration (M00532)
* CAM (Crassulacean acid metabolism), dark (M00168)
* Pyruvate oxidation, pyruvate => acetyl-CoA (M00307)
* Reductive pentose phosphate cycle (Calvin cycle) (M00165)
* CAM (Crassulacean acid metabolism), light (M00169)
